EMBL GEMs Clostridium baratii str Sullivan: Threonine and Lysine Metabolism
Organism: Clostridium baratii str Sullivan
13 reactions and 14 genes.
The model file names no subsystems; reactions are grouped by the subsystem or pathway that their identifiers have in BiGG, VMH, KEGG or MetaCyc, so a group may be only a fragment of its pathway.

- L-Aspartate + ATP <-> 4-Phospho-L-aspartate + ADP in the cytosol. Aspartate kinase (EC 2.7.2.4), encoded by dapG [WP_039316007_1].
- L-Aspartate 4-semialdehyde + NADP+ + Phosphate <-> 4-Phospho-L-aspartate + H+ + NADPH in the cytosol. Aspartate-semialdehyde dehydrogenase (EC 1.2.1.11), encoded by WP_039316243.1.
- L-Homoserine + NADP+ <-> L-Aspartate 4-semialdehyde + H+ + NADPH in the cytosol. Homoserine dehydrogenase (NADPH) (EC 1.1.1.3), encoded by WP_039316395.1.
- L-Aspartate 4-semialdehyde + Pyruvate -> 2,3-Dihydrodipicolinate + H+ + 2 H2O in the cytosol. Dihydrodipicolinate synthase, encoded by WP_039316244.1.
- 2,3-Dihydrodipicolinate + H+ + NADPH -> NADP+ + 2,3,4,5-Tetrahydrodipicolinate in the cytosol. Dihydrodipicolinate reductase (NADPH) (EC 1.3.1.26), encoded by WP_039316245.1.
- H2O + Succinyl-CoA + 2,3,4,5-Tetrahydrodipicolinate -> CoA + N-Succinyl-2-L-amino-6-oxoheptanedioate in the cytosol. Tetrahydrodipicolinate succinylase (EC 2.3.1.117), encoded by dapD [WP_039316258_1].
- 2-Oxoglutarate + N-Succinyl-LL-2,6-diaminoheptanedioate <-> L-Glutamate + N-Succinyl-2-L-amino-6-oxoheptanedioate in the cytosol. Succinyldiaminopimelate transaminase (EC 2.6.1.17), encoded by WP_039311252.1.
- ATP + L-Homoserine -> ADP + H+ + O-Phospho-L-homoserine in the cytosol. Homoserine kinase (EC 2.7.1.39), encoded by WP_039314009.1.
- H2O + O-Phospho-L-homoserine -> Phosphate + L-Threonine in the cytosol. Threonine synthase (EC 4.2.3.1), encoded by WP_039316823.1.
- H2O + N-Succinyl-LL-2,6-diaminoheptanedioate -> LL-2,6-Diaminoheptanedioate + Succinate in the cytosol. Succinyl-diaminopimelate desuccinylase (EC 3.5.1.18), encoded by WP_039311707.1 or WP_080753026.1.
- LL-2,6-Diaminoheptanedioate <-> Meso-2,6-Diaminoheptanedioate in the cytosol. Diaminopimelate epimerase (EC 5.1.1.7), encoded by WP_039315821.1.
- Meso-2,6-Diaminoheptanedioate + H+ -> CO2 + L-Lysine in the cytosol. Diaminopimelate decarboxylase (EC 4.1.1.20), encoded by WP_039311509.1.
- H+ + L-Lysine -> 1,5-Diaminopentane + CO2 in the cytosol. Lysine decarboxylase (EC 4.1.1.18), encoded by WP_039310919.1.

Genes: WP_039316243.1, dapG, WP_039311509.1, WP_039315821.1, WP_039316245.1, WP_039316244.1, WP_039316395.1, WP_039314009.1, WP_039310919.1, WP_039311707.1, WP_080753026.1, WP_039311252.1, dapD, WP_039316823.1